NP_bin_25_pep (JianfengLiu1/Biohydrogen_GEMs_iMeta): Galactose metabolism
Organism: an organism or community that the file does not name
4 reactions and 3 genes.
The model file names no subsystems; reactions are grouped by the subsystem or pathway that their identifiers have in BiGG, VMH, KEGG or MetaCyc, so a group may be only a fragment of its pathway.

1. CT6PT
   CTP + D-Tagatose 6-phosphate → CDP + H+ + D-Tagatose 1,6-biphosphate  (cytosol)
   Genes: NP_bin_25_GM000555

2. Aldose 1-epimerase (galactose) (GALM2), EC 5.1.3.3
   Beta D-Galactose → D-Galactose  (cytosol)
   Genes: NP_bin_25_GM001184

3. Galactose 1 phosphate uridylyltransferase (GALT), EC 2.7.7.10, 2.7.7.64
   Alpha-D-Galactose 1-phosphate + H+ + UTP ⇌ Diphosphate + UDPgalactose  (cytosol)
   Genes: NP_bin_25_GM000907

4. UT6PT
   D-Tagatose 6-phosphate + UTP → H+ + D-Tagatose 1,6-biphosphate + UDP  (cytosol)
   Genes: NP_bin_25_GM000555

Genes: NP_bin_25_GM000555, NP_bin_25_GM001184, NP_bin_25_GM000907